Purine and Pyrimidine Biosynthesis in Escherichia coli (genome 562.46200)
Subsystem of BiGGr 562_46200, a genome-scale metabolic model of Escherichia coli (genome 562.46200). It holds 26 reactions and 21 genes.
The model file names no subsystems; reactions are grouped by the subsystem or pathway that their identifiers have in BiGG, VMH, KEGG or MetaCyc, so a group may be only a fragment of its pathway.

reaction | equation | compartment | EC | gene rule | PMID
dihydroorotase | (S)-dihydroorotate + H2O <-> N-carbamoyl-L-aspartate(2-) + hydron | cytosol | 3.5.2.3 | AFEMPKIA_02653 | -
orotidine-5'-phosphate decarboxylase | hydron + orotidine 5'-phosphate(3-) -> CO2 + uridine 5'-monophosphate(2-) | cytosol | 4.1.1.23 | AFEMPKIA_02451 | -
GMP reductase | guanosine 5'-monophosphate(2-) + 2 hydron + NADPH(4-) -> IMP(2-) + NADP(3-) + ammonium | cytosol | 1.7.1.7 | AFEMPKIA_03646 | -
IMP cyclohydrolase | H2O + IMP(2-) <-> 5-formamido-1-(5-phospho-D-ribosyl)imidazole-4-carboxamide(2-) | cytosol | 2.1.2.3, 3.5.4.10 | AFEMPKIA_04164 | -
phosphoribosylaminoimidazolecarboxamide formyltransferase | (6R)-10-formyltetrahydrofolate(2-) + 5-amino-1-(5-phospho-D-ribosyl)imidazole-4-carboxamide(2-) <-> 5-formamido-1-(5-phospho-D-ribosyl)imidazole-4-carboxamide(2-) + (6S)-5,6,7,8-tetrahydrofolate(2-) | cytosol | 2.1.2.3 | AFEMPKIA_04164 | -
phosphoribosylglycinamide formyltransferase | (6R)-10-formyltetrahydrofolate(2-) + N(1)-(5-phospho-beta-D-ribosyl)glycinamide(1-) <-> N(2)-formyl-N(1)-(5-phospho-beta-D-ribosyl)glycinamide(2-) + hydron + (6S)-5,6,7,8-tetrahydrofolate(2-) | cytosol | 2.1.2.2 | AFEMPKIA_01287 | -
phosphoribosylformylglycinamidine synthase | ATP(4-) + N(2)-formyl-N(1)-(5-phospho-beta-D-ribosyl)glycinamide(2-) + L-glutamine + H2O -> ADP(3-) + 2-formamido-N(1)-(5-O-phosphonato-beta-D-ribosyl)acetamidine + L-glutamate(1-) + hydron + phosphate | cytosol | 6.3.5.3 | AFEMPKIA_01229 | -
phosphoribosylglycinamide synthase | ATP(4-) + glycine + 5-phospho-beta-D-ribosylaminium(1-) <-> ADP(3-) + N(1)-(5-phospho-beta-D-ribosyl)glycinamide(1-) + hydron + phosphate | cytosol | 6.3.4.13 | AFEMPKIA_04165 | -
GAR transformylase-T | ATP(4-) + formate + N(1)-(5-phospho-beta-D-ribosyl)glycinamide(1-) -> ADP(3-) + N(2)-formyl-N(1)-(5-phospho-beta-D-ribosyl)glycinamide(2-) + hydron + phosphate | cytosol | 2.1.2, 2.1.2.- | AFEMPKIA_01933 | -
IMP dehydrogenase | H2O + IMP(2-) + NAD(1-) -> hydron + NADH(2-) + 5'-xanthylate(2-) | cytosol | 1.1.1.205 | AFEMPKIA_01278 | -
GMP synthase | ATP(4-) + L-glutamine + H2O + 5'-xanthylate(2-) -> adenosine 5'-monophosphate(2-) + L-glutamate(1-) + guanosine 5'-monophosphate(2-) + 2 hydron + diphosphate(3-) | cytosol | 6.3.5.2 | AFEMPKIA_01279 | -
adenylsuccinate lyase | N(6)-(1,2-dicarboxylatoethyl)-AMP(4-) <-> adenosine 5'-monophosphate(2-) + fumarate(2-) | cytosol | 4.3.2.2 | AFEMPKIA_02585 | -
adenylosuccinate lyase | SAICAR(4-) <-> 5-amino-1-(5-phospho-D-ribosyl)imidazole-4-carboxamide(2-) + fumarate(2-) | cytosol | 4.3.2.2 | AFEMPKIA_02585 | -
Fumarate dependent DHORD | (S)-dihydroorotate + fumarate(2-) -> orotate + succinate(2-) | cytosol | 1.3.98.1 | - | -
orotate phosphoribosyltransferase | orotidine 5'-phosphate(3-) + diphosphate(3-) <-> orotate + 5-O-phosphonato-alpha-D-ribofuranosyl diphosphate(5-) | cytosol | 2.4.2.10 | AFEMPKIA_00088 | -
glutamine phosphoribosyldiphosphate amidotransferase | L-glutamine + H2O + 5-O-phosphonato-alpha-D-ribofuranosyl diphosphate(5-) -> L-glutamate(1-) + diphosphate(3-) + 5-phospho-beta-D-ribosylaminium(1-) | cytosol | 2.4.2.14 | AFEMPKIA_01474 | -
GMP synthase | ATP(4-) + ammonium + 5'-xanthylate(2-) -> adenosine 5'-monophosphate(2-) + guanosine 5'-monophosphate(2-) + 2 hydron + diphosphate(3-) | cytosol | 6.3.5.2 | AFEMPKIA_01279 | -
adenylosuccinate synthase | L-aspartate(1-) + GTP(4-) + IMP(2-) -> N(6)-(1,2-dicarboxylatoethyl)-AMP(4-) + GDP(3-) + 2 hydron + phosphate | cytosol | 6.3.4.4 | AFEMPKIA_03946 | -
dihydroorotic acid (menaquinone-8) | (S)-dihydroorotate + menaquinone-8 -> menaquinol-8 + orotate | cytosol | - | AFEMPKIA_02758 | -
phosphoribosylaminoimidazole carboxylase (mutase rxn) | 5-amino-1-(5-phosphonato-D-ribosyl)imidazole-4-carboxylate <-> 5-carboxylatoamino-1-(5-O-phosphonato-D-ribosyl)imidazole(3-) | cytosol | 5.4.99.18 | AFEMPKIA_03165 | -
dihydoorotic acid dehydrogenase (quinone8) | (S)-dihydroorotate + ubiquinone-8 -> orotate + ubiquinol-8 | cytosol | - | AFEMPKIA_02758 | -
CTP synthase (glutamine) | ATP(4-) + L-glutamine + H2O + UTP(4-) -> ADP(3-) + CTP(4-) + L-glutamate(1-) + 2 hydron + phosphate | cytosol | 6.3.4.2 | AFEMPKIA_01032 | -
phosphoribosylaminoimidazolesuccinocarboxamide synthase | 5-amino-1-(5-phosphonato-D-ribosyl)imidazole-4-carboxylate + L-aspartate(1-) + ATP(4-) -> SAICAR(4-) + ADP(3-) + hydron + phosphate | cytosol | 6.3.2.6 | AFEMPKIA_01313 | -
yUMP synthetase | D-ribofuranose 5-phosphate(2-) + uracil <-> H2O + pseudouridine 5'-phosphate(2-) | cytosol | - | AFEMPKIA_01616 | -
pseudouridine kinase | ATP(4-) + pseudouridine -> ADP(3-) + hydron + pseudouridine 5'-phosphate(2-) | cytosol | - | AFEMPKIA_01615 | -
Purine Nucleoside Phorphoramidase | N(epsilon)-(5'-guanylyl)-N(alpha)-acetyl-L-lysine methyl ester(1-) + H2O -> guanosine 5'-monophosphate(2-) + N(alpha)-acetyl-L-lysine methyl ester(1+) | cytosol | - | AFEMPKIA_02613 | -